Transport of unknown mechanism in an organism or community that the file does not name
Subsystem of SRR9222460.asm1 (Gibbons-Lab/2021_microbiome_course_data), a genome-scale metabolic model of an organism or community that the file does not name. It holds 8 reactions.
The model file names no subsystems; reactions are grouped by the subsystem or pathway that their identifiers have in BiGG, VMH, KEGG or MetaCyc, so a group may be only a fragment of its pathway.

1. 4 Aminobenzoate mitochondrial transport via diffusion (4ABZt)
   4-Aminobenzoate [cytosol] <-> 4-Aminobenzoate [extracellular space]

2. Release of biotin across the basolatral membrane (BTNTe)
   Biotin [cytosol] <-> Biotin [extracellular space]

3. DH23t
   2,3-Dihydroxybenzoate [cytosol] + H+ [cytosol] -> 2,3-dihydroxybenzoate [extracellular space]

4. DHPt
   4,5-dihydroxy-2,3-pentanedione [cytosol] -> 4,5-dihydroxy-2,3-pentanedione [extracellular space]

5. HAMt
   Hydroxylamine [extracellular space] -> Hydroxylamine [cytosol]

6. IBTOLt
   Isobutanol [cytosol] -> Isobutanol [extracellular space]

7. Transport of (R)-Pantothenate (PNTOte)
   (R)-Pantothenate [extracellular space] <-> (R)-Pantothenate [cytosol]

8. Thiamine transprot (passive - red blood cell) (THMtrbc)
   Thiamin [extracellular space] <-> Thiamin [cytosol]